Glyoxylate Metabolism in Escherichia coli str. K-12 substr. MG1655
Subsystem of model_PKT_iprop (anicetdji/metabolic-modelling), a genome-scale metabolic model of Escherichia coli str. K-12 substr. MG1655. It holds 4 reactions and 4 genes.
The model file names no subsystems; reactions are grouped by the subsystem or pathway that their identifiers have in BiGG, VMH, KEGG or MetaCyc, so a group may be only a fragment of its pathway.

1. glyoxalate carboligase, EC 4.1.1.47
   2 Glyoxylate + H+ => 2-Hydroxy-3-oxopropanoate + CO2  (cytoplasm)
   Genes: gcl

2. glycerate kinase, EC 2.7.1.31
   ATP + (R)-Glycerate => 3-Phospho-D-glycerate + ADP + H+  (cytoplasm)
   Genes: glxK

3. Glycolate dehydrogenase (NAD), EC 1.1.1.26, 1.1.1.29, 1.1.1.79
   Glyoxylate + H+ + Nicotinamide adenine dinucleotide - reduced => Glycolate + Nicotinamide adenine dinucleotide  (cytoplasm)
   Genes: ghrB or ghrA

4. Glycolate dehydrogenase (NADP), EC 1.1.1.79
   Glyoxylate + H+ + Nicotinamide adenine dinucleotide phosphate - reduced => Glycolate + Nicotinamide adenine dinucleotide phosphate  (cytoplasm)
   Genes: ghrA or ghrB